One subsystem of Ruminococcus_gnavus (ChildrenGutMicrobialGEMs), a genome-scale metabolic model of Mediterraneibacter gnavus: 11 reactions.

- O2 + L-Aspartate -> H+ + H2O2 + Iminoaspartate in the cyrosol. L-aspartate oxidase (EC 1.4.3.16), no gene assigned.
- Iminoaspartate + Glycerone-phosphate -> H+ + 2 H2O + Phosphate + Quinolinate in the cyrosol. quinolinate synthase (EC 2.5.1.72), no gene assigned.
- 2 H+ + Quinolinate + PRPP -> CO2 + PPi + Nicotinate ribonucleotide in the cyrosol. Nicotinate-nucleotide:pyrophosphate phosphoribosyltransferase (EC 2.4.2.19), no gene assigned.
- ATP + Nicotinate ribonucleotide <-> PPi + Deamido-NAD in the cyrosol. ATP:nicotinamide-nucleotide adenylyltransferase (EC 2.7.7.1), no gene assigned.
- ATP + NH3 + Deamido-NAD -> PPi + NAD + AMP in the cyrosol. Deamino-NAD+:ammonia ligase (AMP-forming) (EC 6.3.1.5), no gene assigned.
- ATP + H2O + L-Glutamine + Deamido-NAD -> PPi + NAD + L-Glutamate + AMP in the cyrosol. Deamido-NAD+:L-glutamine amido-ligase (AMP-forming) (EC 6.3.5.1), no gene assigned.
- PPi + Nicotinate ribonucleotide <-> H+ + Niacin + PRPP in the cyrosol. Nicotinate D-ribonucleotide:pyrophosphate phosphoribosyltransferase (EC 2.4.2.11), no gene assigned.
- Phosphate + Nicotinate D-ribonucleoside <-> Niacin + Ribose 1-phosphate in the cyrosol. Nicotinate D-ribonucleoside:orthophosphate ribosyltransferase (EC 2.4.2.1), no gene assigned.
- Phosphate + N-Ribosylnicotinamide <-> Ribose 1-phosphate + Nicotinamide in the cyrosol. N-Ribosylnicotinamide:orthophosphate ribosyltransferase (EC 2.4.2.1), no gene assigned.
- H2O + Nicotinamide -> NH3 + Niacin in the cyrosol. Nicotinamide amidohydrolase (EC 3.5.1.19), no gene assigned.
- ATP + NAD <-> ADP + NADP in the cyrosol. ATP:NAD+ 2'-phosphotransferase (EC 2.7.1.23), no gene assigned.

Subsystem: Nicotinate and nicotinamide metabolism